Tyrosine metabolism - Yersinia pestis Nepal516 (biovar Antiqua)
KEGG pathway ypn00350
Organism: Yersinia pestis Nepal516 (biovar Antiqua) (Prokaryotes > Bacteria > Enterobacteria > Yersinia)
Projected from a reference pathway through KEGG orthologs, so not all of it need apply to this organism.
Class: Metabolism > Amino acid metabolism

Homoprotocatechuate degradation, homoprotocatechuate => 2-oxohept-3-enedioate (module M00533, complete in this genome):
(1) 3,4-Dihydroxyphenylacetate <=> 2-Hydroxy-5-carboxymethylmuconate semialdehyde. 3,4-Dihydroxyphenylacetate + Oxygen <=> 2-Hydroxy-5-carboxymethylmuconate semialdehyde (R03303, EC 1.13.11.15). Catalysed by 3,4-dihydroxyphenylacetate 2,3-dioxygenase: YPN_2359.
(2) 2-Hydroxy-5-carboxymethylmuconate semialdehyde <=> 5-Carboxymethyl-2-hydroxymuconate. 2-Hydroxy-5-carboxymethylmuconate semialdehyde + NAD+ + H2O <=> 5-Carboxymethyl-2-hydroxymuconate + NADH + H+ (R04418, EC 1.2.1.60). Catalysed by 5-carboxymethyl-2-hydroxymuconic-semialdehyde dehydrogenase: YPN_2360.
(3) 5-Carboxymethyl-2-hydroxymuconate <=> 5-Carboxy-2-oxohept-3-enedioate (R04379, EC 5.3.3.10). Catalysed by 5-carboxymethyl-2-hydroxymuconate isomerase: YPN_2358.
(4) 5-Carboxy-2-oxohept-3-enedioate => 2-Hydroxyhepta-2,4-dienedioate. 5-Carboxy-2-oxohept-3-enedioate <=> 2-Hydroxyhepta-2,4-dienedioate + CO2 (R04380, EC 4.1.1.68). Catalysed by 5-oxopent-3-ene-1,2,5-tricarboxylate decarboxylase / 2-hydroxyhepta-2,4-diene-1,7-dioate isomerase: YPN_2361, YPN_2362.
(5) 2-Hydroxyhepta-2,4-dienedioate <=> 2-Oxohept-3-enedioate. 2-Oxohept-3-enedioate <=> 2-Hydroxyhepta-2,4-dienedioate (R04134, EC 5.3.3.-). Catalysed by 5-oxopent-3-ene-1,2,5-tricarboxylate decarboxylase / 2-hydroxyhepta-2,4-diene-1,7-dioate isomerase: YPN_2361, YPN_2362.

Further reactions:
L-Tyrosine <=> 3-(4-Hydroxyphenyl)pyruvate. L-Tyrosine + 2-Oxoglutarate <=> 3-(4-Hydroxyphenyl)pyruvate + L-Glutamate (R00734, EC 2.6.1.1, 2.6.1.57, 2.6.1.9). Catalysed by aspartate aminotransferase: YPN_2567; histidinol-phosphate aminotransferase: YPN_2432; aromatic-amino-acid transaminase: YPN_3348.
3,4-Dihydroxy-L-phenylalanine => Dopamine. 3,4-Dihydroxy-L-phenylalanine <=> Dopamine + CO2 (R02080, EC 4.1.1.28). Catalysed by aromatic-L-amino-acid/L-tryptophan decarboxylase: YPN_2783.
L-Tyrosine => Tyramine. L-Tyrosine <=> Tyramine + CO2 (R00736, EC 4.1.1.28). Catalysed by aromatic-L-amino-acid/L-tryptophan decarboxylase: YPN_2783.
4-Hydroxyphenylacetate => 3,4-Dihydroxyphenylacetate. 4-Hydroxyphenylacetate + Oxygen + NADH + H+ <=> 3,4-Dihydroxyphenylacetate + NAD+ + H2O (R02698, EC 1.14.14.9). Catalysed by 4-hydroxyphenylacetate 3-monooxygenase: YPN_2354; flavin reductase (NADH): YPN_2353.
2-Hydroxyhepta-2,4-dienedioate => 2,4-Dihydroxyhept-2-enedioate. 2-Hydroxyhepta-2,4-dienedioate + H2O <=> 2,4-Dihydroxyhept-2-enedioate (R06897, EC 4.2.1.-). Catalysed by 2-oxo-hept-3-ene-1,7-dioate hydratase: YPN_2357.
2,4-Dihydroxyhept-2-enedioate => Succinate semialdehyde. Succinate semialdehyde + Pyruvate <=> 2,4-Dihydroxyhept-2-enedioate (R01647, EC 4.1.2.52). Catalysed by 4-hydroxy-2-oxoheptanedioate aldolase: YPN_2356.
Succinate semialdehyde => Succinate. Succinate semialdehyde + NAD+ + H2O <=> Succinate + NADH + H+ (R00713, EC 1.2.1.16). Catalysed by succinate-semialdehyde dehydrogenase / glutarate-semialdehyde dehydrogenase: YPN_2688, YPN_3485.
Succinate semialdehyde => Succinate. Succinate semialdehyde + NADP+ + H2O <=> Succinate + NADPH + H+ (R00714, EC 1.2.1.16, 1.2.1.79). Catalysed by succinate-semialdehyde dehydrogenase / glutarate-semialdehyde dehydrogenase: YPN_2688, YPN_3485.
2-Oxohept-3-enedioate => 2,4-Dihydroxyhept-2-enedioate. 2-Oxohept-3-enedioate + H2O <=> 2,4-Dihydroxyhept-2-enedioate (R04132, EC 4.2.1.-). Catalysed by 2-oxo-hept-3-ene-1,7-dioate hydratase: YPN_2357.
3-Hydroxyphenylacetate => 3,4-Dihydroxyphenylacetate. 3-Hydroxyphenylacetate + Oxygen + NADH + H+ <=> 3,4-Dihydroxyphenylacetate + NAD+ + H2O (R03299, EC 1.14.14.9). Catalysed by 4-hydroxyphenylacetate 3-monooxygenase: YPN_2354; flavin reductase (NADH): YPN_2353.
3,4-Dihydroxyphenylethyleneglycol <=> 3,4-Dihydroxymandelaldehyde. 3,4-Dihydroxyphenylethyleneglycol + NAD+ <=> 3,4-Dihydroxymandelaldehyde + NADH + H+ (R04880, EC 1.1.1.1). Catalysed by S-(hydroxymethyl)glutathione dehydrogenase / alcohol dehydrogenase: YPN_2477; acetaldehyde dehydrogenase / alcohol dehydrogenase: YPN_1646; alcohol dehydrogenase: YPN_3343.

Modules complete in this genome:
Homoprotocatechuate degradation, homoprotocatechuate => 2-oxohept-3-enedioate (M00533)
